Streptococcus_danieliae_DSM22233.comb (thh32/MiMiC2): (aminomethyl)phosphonate degradation
Organism: Streptococcus danieliae
4 reactions and 2 genes.
The model file names no subsystems; reactions are grouped by the subsystem or pathway that their identifiers have in BiGG, VMH, KEGG or MetaCyc, so a group may be only a fragment of its pathway.

reaction | equation | compartment | EC | gene rule | PMID
AMP:diphosphate phospho-D-ribosyltransferase | PRPP + Adenine => H+ + PPi + AMP | cytosol | 2.4.2.7 | NODE_414_length_1126_cov_1.523356_975_466 | -
GMP:diphosphate 5-phospho-alpha-D-ribosyltransferase | PRPP + Guanine => H+ + PPi + GMP | cytosol | 2.4.2.7 | NODE_17_length_3794_cov_1.291633_3794_3339 or NODE_414_length_1126_cov_1.523356_975_466 | -
1-(5'-Phosphoribosyl)-5-amino-4-imidazolecarboxamide:pyrophosphate phosphoribosyltransferase | PRPP + 5-Amino-4-imidazolecarboxyamide => H+ + PPi + AICAR | cytosol | 2.4.2.7 | NODE_414_length_1126_cov_1.523356_975_466 | -
adenine phosphoribosyltransferase | H+ + PPi + AICAR <=> PRPP + C04051 | cytosol | 2.4.2.7 | NODE_414_length_1126_cov_1.523356_975_466 | -

Genes: NODE_414_length_1126_cov_1.523356_975_466, NODE_17_length_3794_cov_1.291633_3794_3339